Path2Models BMID000000140916: Vitamin B6 metabolism
Organism: Pyrococcus kodakaraensis (strain ATCC BAA-918 / JCM 12380 / KOD1)
2 reactions and 4 genes.
The model assigns no subsystems; reactions are grouped by the KEGG pathway of their KEGG reaction, so a group may be only a fragment of its pathway. Arrows are two-way because the pipeline did not curate directions.

- H(+) + pyridoxal 5'-phosphate + 3 H2O + L-glutamate + phosphate <=> D-ribulose 5-phosphate(2-) + L-glutamine zwitterion + D-glyceraldehyde 3-phosphate in the intracellular. Pyridoxal 5-phosphate synthase (EC 4.3.3.6), encoded by pdxT or pdxS. KEGG R07456.
- H2O + 4-(phosphonooxy)-L-threonine <=> 4-hydroxy-L-threonine + phosphate in the intracellular. O-Phospho-4-hydroxy-L-threonine phospho-lyase (adding water) (EC 4.2.3.1), encoded by TK_RS07355 or thrC. KEGG R05086.

Genes: pdxT, pdxS, TK_RS07355, thrC